Glutamate metabolism in Plesiomonas shigelloides 302-73
Subsystem of AGORA 1.03 Plesiomonas shigelloides 302-73, a genome-scale metabolic model of Plesiomonas shigelloides 302-73. It holds 9 reactions and 13 genes.

1. glutamate racemase, EC 5.1.1.3
   D-Glutamate <-> L-glutamate(1-)  (cytosol)
   Genes: 1315976.3.peg.3108

2. Glutamine Synthetase, EC 6.3.1.2
   ATP + L-glutamate(1-) + Ammonium -> ADP + L-glutamine + proton + hydrogenphosphate  (cytosol)
   Genes: 1315976.3.peg.3217

3. glutaminase, EC 1.4.1.13, 1.4.7.1, 3.5.1.2
   L-glutamine + Water -> L-glutamate(1-) + Ammonium  (cytosol)
   Genes: 1315976.3.peg.2831 or 1315976.3.peg.603

4. Glutamate Decarboxylase, EC 4.1.1.15
   L-glutamate(1-) + proton -> 4-Aminobutanoate + carbon dioxide  (cytosol)
   Genes: g.31988.CDS.375

5. glutamate dehydrogenase (NADP), EC 1.4.1.13, 1.4.1.3, 1.4.1.4
   L-glutamate(1-) + Water + Nicotinamide adenine dinucleotide phosphate <-> 2-Oxoglutarate + proton + Nicotinamide adenine dinucleotide phosphate - reduced + Ammonium  (cytosol)
   Genes: 1315976.3.peg.2041

6. L-Glutamate:NADP+ oxidoreductase (transaminating)
   2 L-glutamate(1-) + Nicotinamide adenine dinucleotide phosphate <-> 2-Oxoglutarate + L-glutamine + proton + Nicotinamide adenine dinucleotide phosphate - reduced  (cytosol)
   Genes: (g.31988.CDS.2195 or g.31988.CDS.3028) and g.31988.CDS.3073

7. glutamate synthase (NADPH), EC 1.4.1.13
   2-Oxoglutarate + L-glutamine + proton + Nicotinamide adenine dinucleotide phosphate - reduced -> 2 L-glutamate(1-) + Nicotinamide adenine dinucleotide phosphate  (cytosol)
   Genes: 1315976.3.peg.2610 or 1315976.3.peg.2938 or 1315976.3.peg.2939

8. 1-pyrroline-5-carboxylate dehydrogenase, EC 1.2.1.88, 1.5.1.12
   1-Pyrroline-5-carboxylate + 2 Water + Nicotinamide adenine dinucleotide -> L-glutamate(1-) + proton + Nicotinamide adenine dinucleotide - reduced  (cytosol)
   Genes: g.31988.CDS.1271

9. 1-pyrroline-5-carboxylate dehydrogenase, EC 1.2.1.88, 1.5.1.12
   L-Glutamate 5-semialdehyde + Water + Nicotinamide adenine dinucleotide -> L-glutamate(1-) + 2 proton + Nicotinamide adenine dinucleotide - reduced  (cytosol)
   Genes: g.31988.CDS.1271

Genes: 1315976.3.peg.3217, g.31988.CDS.375, 1315976.3.peg.2041, 1315976.3.peg.2831, 1315976.3.peg.603, g.31988.CDS.2195, g.31988.CDS.3028, g.31988.CDS.3073, 1315976.3.peg.3108, 1315976.3.peg.2610, 1315976.3.peg.2938, 1315976.3.peg.2939, g.31988.CDS.1271